Fructose and mannose metabolism in an organism or community that the file does not name
Subsystem of 868_or_mb1_mdr_rdr_dp_mb2_lib_bz_fix (JorgeAEP/JorgeEspejel_MasterThesis), a genome-scale metabolic model of an organism or community that the file does not name. It holds 8 reactions and 7 genes.
The model file names no subsystems; reactions are grouped by the subsystem or pathway that their identifiers have in BiGG, VMH, KEGG or MetaCyc, so a group may be only a fragment of its pathway.

- ATP + D-Galactose => ADP + H+ + D-Galactose 6-phosphate in the cytosol. A6PAG, no gene assigned.
- ATP + Beta D-Galactose => ADP + H+ + D-Galactose 6-phosphate in the cytosol. A6PAG2, no gene assigned.
- CTP + D-Fructose 6-phosphate => CDP + D-Fructose 1,6-bisphosphate + H+ in the cytosol. CD6P, encoded by NCJNGA_05071.
- D-Fructose 1-phosphate <=> Dihydroxyacetone phosphate + D-Glyceraldehyde in the cytosol. D Fructose 1 phosphate D glyceraldehyde 3 phosphate lyase (EC 4.1.2.13), encoded by NCJNGA_01402.
- D-Fructose 6-phosphate + ITP => D-Fructose 1,6-bisphosphate + H+ + IDP in the cytosol. ID6P, encoded by NCJNGA_05071.
- GTP + H+ + D-Mannose 1-phosphate => GDP-D-mannose + Diphosphate in the cytosol. Mannose 1 phosphate guanylyltransferase (EC 2.7.7.13), encoded by NCJNGA_00183 or NCJNGA_01890 or NCJNGA_02047 or NCJNGA_02054.
- NAD+ + D-Sorbitol => D-Fructose + H+ + NADH in the cytosol. D sorbitol dehydrogenase  D fructose producing (EC 1.1.1.14, 1.1.1.15), encoded by NCJNGA_03197.
- D-Fructose 6-phosphate + UTP => D-Fructose 1,6-bisphosphate + H+ + UDP in the cytosol. UTP:D-fructose-6-phosphate 1-phosphotransferase EC:2.7.1.11, encoded by NCJNGA_05071.